adenine and adenosine salvage III in an organism or community that the file does not name
Subsystem of bin_155 (David-Lee86/min-com-choc), a genome-scale metabolic model of an organism or community that the file does not name. It holds 4 reactions and 13 genes.

reaction | equation | compartment | EC | gene rule | PMID
adenosine deaminase | adenosine + H2O + H+ -> inosine + ammonium | cytosol | - | (bin_155_contig567_2440_2844_+) or (bin_155_contig960_1_255_-) or (bin_155_contig960_633_965_-) or (bin_155_contig567_2883_3353_+) or (bin_155_contig161_10112_10396_-) or (bin_155_contig227_3473_4159_-) | -
purine-nucleoside phosphorylase | inosine + phosphate <-> hypoxanthine + α-D-ribose-1-phosphate | cytosol | - | bin_155_contig1063_5757_6035_+ | -
IMP:pyrophosphate phosphoribosyltransferase | hypoxanthine + 5-phospho-α-D-ribose 1-diphosphate -> IMP + diphosphate | cytosol | - | (bin_155_contig485_8729_9082_+) or (bin_155_contig150_964_1143_-) or (bin_155_contig206_2_364_+) or (bin_155_contig150_542_673_-) or (bin_155_contig485_8442_8615_+) or (bin_155_contig150_797_949_-) | -
purine-nucleoside phosphorylase | adenosine + phosphate <-> adenine + α-D-ribose-1-phosphate | cytosol | - | bin_155_contig1063_5757_6035_+ | -

Genes: bin_155_contig567_2440_2844_+, bin_155_contig960_1_255_-, bin_155_contig960_633_965_-, bin_155_contig567_2883_3353_+, bin_155_contig161_10112_10396_-, bin_155_contig227_3473_4159_-, bin_155_contig1063_5757_6035_+, bin_155_contig485_8729_9082_+, bin_155_contig150_964_1143_-, bin_155_contig206_2_364_+, bin_155_contig150_542_673_-, bin_155_contig485_8442_8615_+, bin_155_contig150_797_949_-